Purine synthesis in Streptococcus agalactiae GB00954
Subsystem of AGORA2 Streptococcus agalactiae GB00954, a genome-scale metabolic model of Streptococcus agalactiae GB00954, version 2.01. It holds 11 reactions and 11 genes.

- N6-(1,2-Dicarboxyethyl)-AMP <=> AMP + Fumarate in the cytosol. adenylsuccinate lyase (EC 4.3.2.2), encoded by (WP_000572889.1 or SAG0368_RS0109015) or (SAG0368_RS0109015 or WP_000572889.1).
- (S)-2-[5-Amino-1-(5-phospho-D-ribosyl)imidazole-4-carboxamido]succinate <=> 5-Amino-1-(5-Phospho-D-ribosyl)imidazole-4-carboxamide + Fumarate in the cytosol. adenylosuccinate lyase (EC 4.3.2.2), encoded by (WP_000572889.1 or SAG0368_RS0109015) or (WP_000572889.1 or SAG0368_RS0109015).
- 10-Formyltetrahydrofolate + 5-Amino-1-(5-Phospho-D-ribosyl)imidazole-4-carboxamide <=> 5-Formamido-1-(5-phospho-D-ribosyl)imidazole-4-carboxamide + 5,6,7,8-Tetrahydrofolate in the cytosol. Phosphoribosylaminoimidazolecarboxamide Formyltransferase (EC 2.1.2.3), encoded by 1154959.3.1716_12.peg.
- Water + IMP <=> 5-Formamido-1-(5-phospho-D-ribosyl)imidazole-4-carboxamide in the cytosol. IMP Cyclohydrolase (EC 2.1.2.3, 3.5.4.10), encoded by 1154959.3.1716_12.peg.
- L-glutamine + Water + 5-Phospho-alpha-D-ribose 1-diphosphate => L-glutamate + Diphosphate + 5-Phospho-beta-D-ribosylamine in the cytosol. Glutamine Phosphoribosyldiphosphate Amidotransferase (EC 2.4.2.14), encoded by 1154959.3.1712.peg.
- ATP + Glycine + 5-Phospho-beta-D-ribosylamine => ADP + N1-(5-Phospho-D-ribosyl)glycinamide + proton + hydrogenphosphate in the cytosol. phosphoribosylglycinamide synthetase (EC 6.3.4.13), encoded by 1154959.3.1729.peg.
- 10-Formyltetrahydrofolate + N1-(5-Phospho-D-ribosyl)glycinamide => N2-Formyl-N1-(5-phospho-D-ribosyl)glycinamide + proton + 5,6,7,8-Tetrahydrofolate in the cytosol. phosphoribosylglycinamide formyltransferase, irreversible (EC 2.1.2.2), encoded by 1154959.3.1714_3.peg.
- ATP + N2-Formyl-N1-(5-phospho-D-ribosyl)glycinamide + L-glutamine + Water => ADP + 2-(Formamido)-N1-(5-phospho-D-ribosyl)acetamidine + L-glutamate + proton + hydrogenphosphate in the cytosol. Phosphoribosylformylglycinamidine Synthase (EC 6.3.5.3), encoded by 1154959.3.1710_5_6.peg or 1154959.3.1710_5_6.peg.
- ATP + 2-(Formamido)-N1-(5-phospho-D-ribosyl)acetamidine => ADP + 5-amino-1-(5-phospho-D-ribosyl)imidazole + 2 proton + hydrogenphosphate in the cytosol. phosphoribosylaminoimidazole synthase (EC 6.3.3.1), encoded by 1154959.3.1713_8.peg.
- 5-amino-1-(5-phospho-D-ribosyl)imidazole + ATP + Bicarbonate => 5-amino-1-(5-phospho-D-ribosyl)imidazole-4-carboxylate + ADP + proton + hydrogenphosphate in the cytosol. Phosphoribosylaminoimidazole carboxylase (EC 4.1.1.21), encoded by 1154959.3.1730_22.peg or 1154959.3.1731_9.peg.
- 5-amino-1-(5-phospho-D-ribosyl)imidazole-4-carboxylate + L-aspartate + ATP => (S)-2-[5-Amino-1-(5-phospho-D-ribosyl)imidazole-4-carboxamido]succinate + ADP + proton + hydrogenphosphate in the cytosol. phosphoribosylaminoimidazolesuccinocarboxamide synthase (EC 6.3.2.6), encoded by 1154959.3.1709_10.peg.

Genes: WP_000572889.1, SAG0368_RS0109015, 1154959.3.1716_12.peg, 1154959.3.1730_22.peg, 1154959.3.1731_9.peg, 1154959.3.1714_3.peg, 1154959.3.1712.peg, 1154959.3.1729.peg, 1154959.3.1713_8.peg, 1154959.3.1709_10.peg, 1154959.3.1710_5_6.peg